E. coli iJR904 (bioasp/meneco-pp): Tyrosine, Tryptophan, and Phenylalanine Metabolism
Organism: an organism or community that the file does not name
15 reactions.
The model file names no subsystems; reactions are grouped by the subsystem or pathway that their identifiers have in BiGG, VMH, KEGG or MetaCyc, so a group may be only a fragment of its pathway.

reaction | equation | compartment | EC | gene rule | PMID
3-dehydroquinate dehydratase, irreversible | 3-Dehydroquinate → H2O + 3-Dehydroshikimate | cytosol | 4.2.1.10 | - | -
Shikimate dehydrogenase | 3-Dehydroshikimate + H+ + NADPH ⇌ Shikimate + NADP+ | cytosol | 1.1.1.25, 1.1.1.282 | - | -
Shikimate kinase | ATP C10H12N5O13P3 + Shikimate → ADP C10H12N5O10P2 + H+ + Shikimate 5-phosphate | cytosol | 2.7.1.71 | - | -
3-phosphoshikimate 1-carboxyvinyltransferase | Phosphoenolpyruvate + Shikimate 5-phosphate ⇌ Phosphate + 5-O-(1-Carboxyvinyl)-3-phosphoshikimate | cytosol | 2.5.1.19 | - | -
Chorismate synthase | 5-O-(1-Carboxyvinyl)-3-phosphoshikimate → Phosphate + Chorismate | cytosol | 4.2.3.5 | - | -
Anthranilate synthase | Chorismate + gln-L → Pyruvate + H+ + glu-L + Anthranilate | cytosol | 4.1.3.27 | - | -
Phenylalanine transaminase | 2-Oxoglutarate + phe-L ⇌ glu-L + Phenylpyruvate | cytosol | 2.6.1.1, 2.6.1.5, 2.6.1.57 | - | -
Tyrosine transaminase | 2-Oxoglutarate + tyr-L ⇌ glu-L + 3-(4-Hydroxyphenyl)pyruvate | cytosol | 2.6.1.1, 2.6.1.5, 2.6.1.57 | - | -
Tryptophanase (L-tryptophan) | H2O + trp-L ⇌ Pyruvate + Indole + Ammonium | cytosol | 4.1.99.1 | - | -
Tryptophan synthase (indole) | Indole + ser-L → trp-L + H2O | cytosol | 4.2.1.122, 4.2.1.20 | - | -
Prephenate dehydrogenase | NAD+ + Prephenate → CO2 + NADH + 3-(4-Hydroxyphenyl)pyruvate | cytosol | 1.3.1.12 | - | -
Phosphoribosylanthranilate isomerase (irreversible) | N-(5-Phospho-D-ribosyl)anthranilate → 1-(2-Carboxyphenylamino)-1-deoxy-D-ribulose 5-phosphate | cytosol | 5.3.1.24 | - | -
Tryptophan synthase (indoleglycerol phosphate) | C'-(3-Indolyl)-glycerol 3-phosphate + ser-L → trp-L + H2O + Glyceraldehyde 3-phosphate | cytosol | 4.2.1.20 | - | -
Tryptophan synthase (indoleglycerol phosphate) | C'-(3-Indolyl)-glycerol 3-phosphate → Indole + Glyceraldehyde 3-phosphate | cytosol | 4.1.2.8, 4.2.1.20 | - | -
Phospho-L-tyrosine phosphatase (periplasmic) | H2O + Phosphotyrosine → tyr-L + Phosphate | periplasm | - | - | -